One subsystem of iDR741 (mbglab/DR_3C_analysis), a genome-scale metabolic model of an organism or community that the file does not name: 18 reactions and 18 genes.
The model file names no subsystems; reactions are grouped by the subsystem or pathway that their identifiers have in BiGG, VMH, KEGG or MetaCyc, so a group may be only a fragment of its pathway.

reaction | equation | compartment | EC | gene rule | PMID
ATP:shikimate 3-phosphotransferase | ATP + Shikimate -> ADP + H+ + 3-phosphoshikimate | cytosol | 2.7.1.71 | DR_RS04010 | -
Phosphoenolpyruvate:3-phosphoshikimate 5-O-(1-carboxyvinyl)-transferase | Phosphoenolpyruvate + 3-phosphoshikimate <-> Phosphate + 5-O--1-Carboxyvinyl-3-phosphoshikimate | cytosol | 2.5.1.19 | DR_RS05650 | -
5-O-(1-Carboxyvinyl)-3-phosphoshikimate phosphate-lyase (chorismate-forming) | 5-O--1-Carboxyvinyl-3-phosphoshikimate -> Phosphate + Chorismate | cytosol | 4.2.3.5 | DR_RS04005 | -
Chorismate pyruvate-lyase (amino-accepting) | L-Glutamine + Chorismate -> Pyruvate + L-Glutamate + H+ + Anthranilate | cytosol | 4.1.3.27 | DR_RS09160 and DR_RS09035 | -
N-(5-Phospho-D-ribosyl)anthranilate:pyrophosphate phosphoribosyl-transferase | Anthranilate + PRPP -> PPi + H+ + N-5-phosphoribosyl-anthranilate | cytosol | 2.4.2.18 | DR_RS09040 | -
N-(5-Phospho-beta-D-ribosyl)anthranilate ketol-isomerase | N-5-phosphoribosyl-anthranilate <-> 1-(2-carboxyphenylamino)-1-deoxyribulose 5-phosphate | cytosol | 5.3.1.24 | DR_RS00640 | -
1-(2-Carboxyphenylamino)-1-deoxy-D-ribulose-5-phosphate carboxy-lyase(cyclizing) | H+ + 1-(2-carboxyphenylamino)-1-deoxyribulose 5-phosphate -> H2O + CO2 + Indoleglycerol phosphate | cytosol | 4.1.1.48 | DR_RS07315 | -
(1S,2R)-1-C-(indol-3-yl)glycerol 3-phosphate D-glyceraldehyde-3-phosphate-lyase | Indoleglycerol phosphate <-> Glyceraldehyde3-phosphate + indol | cytosol | 4.2.1.20, 4.1.2.8 | DR_RS04865 and DR_RS04870 | -
L-serine hydro-lyase (adding indole; L-tryptophan-forming) | L-Serine + indol -> H2O + L-Tryptophan | cytosol | 4.2.1.20, 4.2.1.122 | DR_RS04865 and DR_RS04870 | -
Chorismate pyruvatemutase | Chorismate -> Prephenate | cytosol | 5.4.99.5 | DR_RS05160 or DR_RS05925 | -
Prephenate:NAD+ oxidoreductase(decarboxylating) | NAD + Prephenate -> NADH + CO2 + p-hydroxyphenylpyruvate | cytosol | 1.3.1.12 | DR_RS05790 or DR_RS05650 | -
Prephenate:NADP+ oxidoreductase(decarboxylating) | NADP + Prephenate -> NADPH + CO2 + p-hydroxyphenylpyruvate | cytosol | 1.3.1.13 | DR_RS05790 | -
prephenate hydro-lyase (decarboxylating; phenylpyruvate-forming) | H+ + Prephenate -> H2O + CO2 + Phenylpyruvate | cytosol | 4.2.1.51, 4.2.1.91 | DR_RS05160 or DR_RS05925 | -
chorismate pyruvate-lyase (amino-accepting; anthranilate-forming) | NH3 + Chorismate -> H2O + Pyruvate + H+ + Anthranilate | cytosol | 4.1.3.27 | DR_RS09160 and DR_RS09035 | -
Shikimate:NADP+ 3-oxidoreductase | NADP + Shikimate <-> NADPH + H+ + 3-Dehydroshikimate | cytosol | 1.1.1.282, 1.1.1.25 | DR_RS06065 or DR_RS00410 | -
Phosphoenolpyruvate:D-erythrose-4-phosphate C-(1-carboxyvinyl)transferase (phosphate hydrolysing, 2-carboxy-2-oxoethyl-forming) | H2O + Phosphoenolpyruvate + D-Erythrose4-phosphate -> Phosphate + DAHP | cytosol | 2.5.1.54, 4.1.2.15 | DR_RS05160 and DR_RS09290 | -
2-Dehydro-3-deoxy-D-arabino-heptonate 7-phosphate phosphate-lyase (cyclyzing) | DAHP -> Phosphate + 5-Dehydroquinate | cytosol | 4.2.3.4 | DR_RS04015 | -
3-Dehydroquinate hydro-lyase | 5-Dehydroquinate -> H2O + 3-Dehydroshikimate | cytosol | 4.2.1.10 | DR_RS04020 | -

Genes: DR_RS04865, DR_RS04870, DR_RS04010, DR_RS05790, DR_RS05650, DR_RS04015, DR_RS09160, DR_RS09035, DR_RS05160, DR_RS05925, DR_RS06065, DR_RS00410, DR_RS04005, DR_RS00640, DR_RS09040, DR_RS04020, DR_RS09290, DR_RS07315

Subsystem: Phenylalanine, tyrosine and tryptophan biosynthesis